NT5037 (franciscozorrilla/melanie_screen_GEMs): Nucleotides and nucleic acids
Organism: an organism or community that the file does not name
3 reactions and 2 genes.
The model file names no subsystems; reactions are grouped by the subsystem or pathway that their identifiers have in BiGG, VMH, KEGG or MetaCyc, so a group may be only a fragment of its pathway.

1. 3  nucleotidase  guanosine 3  phosphate, EC 3.1.3.6
   H2O + 3'-GMP -> Guanosine + Phosphate  (cytosol)
   Genes: NC_014376_1_266

2. Phosphoribosylaminoimidazole synthetase, EC 6.3.3.1
   ATP + 2-(Formamido)-N1-(5-phospho-D-ribosyl)acetamidine -> ADP + 5-amino-1-(5-phospho-D-ribosyl)imidazole + H+ + Phosphate  (cytosol)
   Genes: NC_014376_1_1594

3. Uricase, EC 1.7.3.3
   2 H2O + O2 + Urate -> Allantoin + CO2 + Hydrogen peroxide  (cytosol)

Genes: NC_014376_1_266, NC_014376_1_1594